reductive TCA cycle I in an organism or community that the file does not name
Subsystem of ecoli_k12-draft (kshitijtandon/fisabio-gapseq-workshop), a genome-scale metabolic model of an organism or community that the file does not name. It holds 30 reactions and 17 genes.

1. (S)-malate:NAD+ oxidoreductase (rxn00248_c0), EC 1.1.1.37
   NAD + L-Malate <=> H+ + NADH + Oxaloacetate  (cytosol)
   Genes: NP_417703.1

2. acetyl-CoA:oxaloacetate C-acetyltransferase [(pro-S)-carboxymethyl-forming, ADP-phosphorylating] (rxn00257_c0), EC 2.3.3.8, 4.1.3.8
   ATP + CoA + Citrate => Phosphate + ADP + Acetyl-CoA + Oxaloacetate  (cytosol)

3. pyruvate ferredoxin oxidoreductase (rxn05938_c0), EC 1.2.7.1
   H+ + CO2 + Acetyl-CoA + 2 Reducedferredoxin <=> Pyruvate + CoA + 2 Oxidizedferredoxin  (cytosol)

4. Pyruvate:carbon-dioxide ligase (ADP-forming) (rxn00250_c0), EC 6.4.1.1
   Pyruvate + ATP + H2CO3 => Phosphate + H+ + ADP + Oxaloacetate  (cytosol)

5. PDH2 (rxn10951_c0), EC 1.2.7.1, 1.2.7.2
   2 H+ + Pyruvate + CoA + FMN => CO2 + Acetyl-CoA + FMNH2  (cytosol)

6. 2-oxobutanoate:ferredoxin 2-oxidoreductase (CoA-propionylating) (rxn05940_c0), EC 1.2.7.1, 1.2.7.2
   CoA + 2-Oxobutyrate + 2 Oxidizedferredoxin => H+ + CO2 + Propionyl-CoA + 2 Reducedferredoxin  (cytosol)

7. 2-oxoglutarate synthase (rxn31312_c0), EC 1.2.7.3, 1.2.7.9
   H+ + CO2 + Succinyl-CoA + 2 Reducedferredoxin <=> 2-Oxoglutarate + CoA + 2 Oxidizedferredoxin  (cytosol)

8. (S)-malate hydro-lyase (fumarate-forming) (rxn00799_c0), EC 4.2.1.2
   L-Malate <=> H2O + Fumarate  (cytosol)
   Genes: NP_416128.1 or NP_416129.1 or NP_418546.1 or NP_418562.4

9. fumarate reductase (rxn08527_c0), EC 1.3.5.1
   Fumarate + Menaquinol 8 => Succinate + Menaquinone 8  (cytosol)
   Genes: (NP_415251.1 or NP_415252.1 or NP_418578.1) and NP_418575.1 and NP_418576.1

10. Succinate:CoA ligase (ADP-forming) (rxn00285_c0), EC 6.2.1.5
   ATP + CoA + Succinate <=> Phosphate + ADP + Succinyl-CoA  (cytosol)
   Genes: NP_415256.1 and NP_415257.1

11. fumarate reductase complex (i.e. FRD, involved in anaerobic respiration, repressed in aerobic respiration) (rxn09272_c0), EC 1.3.5.1
   Succinate + Ubiquinone-8 => Fumarate + Ubiquinol-8  (cytosol)
   Genes: (NP_415251.1 or NP_415252.1 or NP_417069.1 or NP_418578.1) and NP_418575.1 and NP_418576.1

12. fumarate reductase (rxn08528_c0), EC 1.3.5.1
   Fumarate + 2-Demethylmenaquinol 8 => Succinate + 2-Demethylmenaquinone 8  (cytosol)
   Genes: (NP_415251.1 or NP_415252.1 or NP_418578.1) and NP_418575.1 and NP_418576.1

13. Succinic dehydrogenase (rxn09417_c0), EC 1.3.5.1
   Succinate + Ubiquinone-6 => Fumarate + Ubiquinol-6  (cytosol)
   Genes: (NP_415251.1 or NP_415252.1 or NP_417069.1 or NP_418578.1) and NP_418575.1 and NP_418576.1

14. succinate dehydrogenase (menaquinol 7:0 proton) (rxn13706_c0), EC 1.3.5.1
   Fumarate [cytosol] + mql7 [extracellular space] <=> Succinate [cytosol] + Menaquinone 7 [extracellular space]
   Genes: (NP_415251.1 or NP_415252.1 or NP_418578.1) and NP_418575.1 and NP_418576.1

15. succinate dehydrogenase (methylmenaquinol 7: 0proton) (rxn13707_c0), EC 1.3.5.1
   Fumarate [cytosol] + methymenaquinol 7 [extracellular space] => Succinate [cytosol] + methylmenaquinone 7 [extracellular space]
   Genes: (NP_415251.1 or NP_415252.1 or NP_418578.1) and NP_418575.1 and NP_418576.1

16. citrate hydroxymutase (rxn00973_c0), EC 4.2.1.3, 4.2.1.4
   Citrate <=> Isocitrate  (cytosol)
   Genes: (NP_414660.1 or NP_415792.1) and NP_415292.2

17. Isocitrate:NADP+ oxidoreductase (decarboxylating) (rxn00198_c0), EC 1.1.1.42
   NADP + Isocitrate => CO2 + NADPH + 2-Oxoglutarate  (cytosol)
   Genes: NP_415654.1

18. Isocitrate:NADP+ oxidoreductase (decarboxylating) (rxn01387_c0), EC 1.1.1.42
   NADP + Isocitrate <=> H+ + NADPH + Oxalosuccinate  (cytosol)
   Genes: NP_415654.1

19. oxalosuccinate carboxy-lyase (2-oxoglutarate-forming) (rxn00199_c0), EC 1.1.1.42
   H+ + Oxalosuccinate => CO2 + 2-Oxoglutarate  (cytosol)
   Genes: NP_415654.1

20. Isocitrate:NADP+ oxidoreductase (rxn15278_c0), EC 1.1.1.42
   NADP + D-threo-Isocitric acid <=> H+ + NADPH + Oxalosuccinate  (cytosol)
   Genes: NP_415654.1

21. Isocitrate:NADP+ oxidoreductase (rxn15279_c0), EC 1.1.1.42
   NADP + D-erythro-Isocitric acid <=> H+ + NADPH + Oxalosuccinate  (cytosol)
   Genes: NP_415654.1

22. isocitrate hydro-lyase (cis-aconitate-forming) (rxn01388_c0), EC 4.2.1.3, 4.2.1.4
   Isocitrate <=> H2O + cis-Aconitate  (cytosol)
   Genes: (NP_414660.1 or NP_415792.1) and NP_415292.2

23. citrate hydro-lyase (cis-aconitate-forming) (rxn00974_c0), EC 4.2.1.3, 4.2.1.4
   Citrate <=> H2O + cis-Aconitate  (cytosol)
   Genes: (NP_414660.1 or NP_415792.1) and NP_415292.2

24. isocitrate hydro-lyase (cis-aconitate-forming) (rxn15280_c0), EC 4.2.1.3, 4.2.1.4
   D-threo-Isocitric acid <=> H2O + cis-Aconitate  (cytosol)
   Genes: (NP_414660.1 or NP_415792.1) and NP_415292.2

25. isocitrate hydro-lyase (cis-aconitate-forming) (rxn15281_c0), EC 4.2.1.3, 4.2.1.4
   D-erythro-Isocitric acid <=> H2O + cis-Aconitate  (cytosol)
   Genes: (NP_414660.1 or NP_415792.1) and NP_415292.2

26. Itaconate:CoA ligase (ADP-forming) (rxn01731_c0), EC 6.2.1.5
   H+ + ATP + CoA + Itaconate <=> Phosphate + ADP + Itaconyl-CoA  (cytosol)
   Genes: NP_415256.1 and NP_415257.1

27. citrate hydroxymutase (rxn15171_c0), EC 4.2.1.3, 4.2.1.4
   Citrate <=> D-threo-Isocitric acid  (cytosol)
   Genes: (NP_414660.1 or NP_415792.1) and NP_415292.2

28. Isocitrate:NADP+ oxidoreductase (decarboxylating) (rxn15022_c0), EC 1.1.1.42
   NADP + D-threo-Isocitric acid => CO2 + NADPH + 2-Oxoglutarate  (cytosol)
   Genes: NP_415654.1

29. citrate hydroxymutase (rxn15172_c0), EC 4.2.1.3, 4.2.1.4
   Citrate <=> D-erythro-Isocitric acid  (cytosol)
   Genes: (NP_414660.1 or NP_415792.1) and NP_415292.2

30. Isocitrate:NADP+ oxidoreductase (decarboxylating) (rxn15023_c0), EC 1.1.1.42
   NADP + D-erythro-Isocitric acid => CO2 + NADPH + 2-Oxoglutarate  (cytosol)
   Genes: NP_415654.1